Taurine and hypotaurine metabolism in Homo sapiens
Subsystem of reconB (resendislab/Modeling_Heterogeneity_Cancer_Metabolism_MICOM), a genome-scale metabolic model of Homo sapiens. It holds 3 reactions and 4 genes.

reaction | equation | compartment | EC | gene rule | PMID
CYSO: cysteine oxidase | dioxygen + L-cysteine → 2 proton + 3-sulfino-L-alanine(1-) | cytoplasm | 1.13.11.20 | CDO1 [HGNC:1795] | 14514920
3SALACBOXL: 3-Sulfino-L-alanine carboxy-lyase | 2 proton + 3-sulfino-L-alanine(1-) → carbon dioxide + hypotaurine | cytoplasm | 4.1.1.15 | CSAD [HGNC:18966] or GAD1 [HGNC:4092] or GAD2 [HGNC:4093] | -
HYPTROX: Hypotaurine oxidase | dioxygen + 2 hypotaurine → 2 taurine | cytoplasm | - | - | 15189131

Genes: CSAD, GAD1, GAD2, CDO1